Glycerolipid metabolism in Bartonella bacilliformis
Subsystem of 774.13 (emmamglass/Bacterial_Pathogens_GENRE_Database), a genome-scale metabolic model of Bartonella bacilliformis. It holds 4 reactions and 5 genes.
The model file names no subsystems; reactions are grouped by the subsystem or pathway that their identifiers have in BiGG, VMH, KEGG or MetaCyc, so a group may be only a fragment of its pathway.
Identifiers like bbk:BARBAKC583_0043 are KEGG genes, often of other species, which seem to stand in for this genome's matching genes.

reaction | equation | compartment | EC | gene rule | PMID
rxn06140_c: Acyl-Coa:1-Acyl-Sn-Glycerol-3-Phosphate 2-O-Acyltransferase | CoA + 1,2-diacyl-sn-glycerol 3-phosphate + 2 H+ <-> 1-Acyl-sn-glycerol 3-phosphate + Acyl-CoA | cytosol | 2.3.1.51 | bbk:BARBAKC583_0043 | -
rxn05901_c: acyl-CoA:sn-glycerol-3-phosphate 1-O-acyltransferase | Glycerol-3-phosphate + H+ + Acyl-CoA <-> CoA + 1-Acyl-sn-glycerol 3-phosphate | cytosol | 2.3.1.15 | bbk:BARBAKC583_0841 or bbk:BARBAKC583_0637 | -
rxn32139_c: D-Glyceraldehyde:Nad+ Oxidoreductase | H2O + NAD + D-Glyceraldehyde -> Glycerate + NADH + 2 H+ | cytosol | 1.2.1.3 | bbk:BARBAKC583_0289 | -
rxn00610_c: Sn-Glycerol-3-Phosphate Phosphohydrolase | Glycerol-3-phosphate + H2O -> Glycerol + Phosphate | cytosol | 3.1.3.21 | maq:Maqu_3261 | -